Cardiolipin Biosynthesis CL(18:0/20:2(11Z,14Z)/18:2(9Z,12Z)/20:2(11Z,14Z)) (SMP0213058)

Organism: Homo sapiens
Category: Metabolite Pathway / Metabolic

Reactions among these elements:
1. Dihydroxyacetone phosphate + NADH => Glycerol 3-phosphate + NAD; enzyme: Glycerol-3-phosphate dehydrogenase [NAD(+)], cytoplasmic (GPD1)
2. LysoPA(18:0/0:0) + Eicosadienoyl-CoA => Coenzyme A + PA(18:0/20:2(11Z,14Z)); enzyme: 1-Acyl-sn-glycerol-3-phosphate acyltransferase epsilon

Proteins:
Glycerol-3-phosphate dehydrogenase [NAD(+)], cytoplasmic (GPD1, P21695); 1-Acyl-sn-glycerol-3-phosphate acyltransferase epsilon (AGPAT5, Q9NUQ2); Phosphatidate cytidylyltransferase 2 (CDS2, O95674); CDP-diacylglycerol--glycerol-3-phosphate 3-phosphatidyltransferase, mitochondrial (PGS1, Q32NB8); Phosphatidylglycerophosphatase and protein-tyrosine phosphatase 1 (PTPMT1, Q8WUK0); Cardiolipin synthase (CRLS1, Q9UJA2); Glycerol-3-phosphate acyltransferase

Genes in the diagram:
GPAM

Metabolites:
Coenzyme A; Cytidine monophosphate; Cytidine triphosphate; Dihydroxyacetone phosphate; Eicosadienoyl-CoA; Glycerol 3-phosphate; Heptadecanoyl-CoA; Hydrogen Ion; LysoPA(18:0/0:0); NAD; NADH; PA(18:0/20:2(11Z,14Z)); PG(16:0/16:0); Phosphate; Pyrophosphate; Water

Description:
Cardiolipin (CL) is an important component of the inner mitochondrial membrane where it constitutes about 20% of the total lipid composition. It is essential for the optimal function of numerous enzymes that are involved in mitochondrial energy metabolism (Wikipedia). Cardiolipin biosynthesis occurs mainly in the mitochondria, but there also exists an alternative synthesis route for CDP-diacylglycerol that takes place in the endoplasmic reticulum. This second route may supplement this pathway. All membrane-localized enzymes are coloured dark green in the image. First, dihydroxyacetone phosphate (or glycerone phosphate) from glycolysis is used by the cytosolic enzyme glycerol-3-phosphate dehydrogenase [NAD(+)] to synthesize sn-glycerol 3-phosphate. Second, the mitochondrial outer membrane enzyme glycerol-3-phosphate acyltransferase esterifies an acyl-group to the sn-1 position of sn-glycerol 3-phosphate to form 1-acyl-sn-glycerol 3-phosphate (lysophosphatidic acid or LPA). Third, the enzyme 1-acyl-sn-glycerol-3-phosphate acyltransferase converts LPA into phosphatidic acid (PA or 1,2-diacyl-sn-glycerol 3-phosphate) by esterifying an acyl-group to the sn-2 position of the glycerol backbone. PA is then transferred to the inner mitochondrial membrane to continue cardiolipin synthesis. Fourth, magnesium-dependent phosphatidate cytidylyltransferase catalyzes the conversion of PA into CDP-diacylglycerol. Fifth, CDP-diacylglycerol--glycerol-3-phosphate 3-phosphatidyltransferase synthesizes phosphatidylglycerophosphate (PGP). Sixth, phosphatidylglycerophosphatase and protein-tyrosine phosphatase dephosphorylates PGP to form phosphatidylglycerol (PG). Last, cardiolipin synthase catalyzes the synthesis of cardiolipin by transferring a phosphatidyl group from a second CDP-diacylglycerol to PG. It requires a divalent metal cation cofactor.

References:
PMID 16678169, PMID 21173190, PMID 22409430, PMID 16460752, PMID 24549054, PMID 7772607, PMID 14702039, PMID 17974005